One subsystem of bsubtilis (hollowjellyfish0405/GEM-Analysis-gapseq-AlphaGEM-Zebrafish), a genome-scale metabolic model of an organism or community that the file does not name: 8 reactions and 6 genes.

1. glutathione gamma-glutamylaminopeptidase, EC 3.4.19.13
   H2O + GSH → L-Glutamate + Cys-Gly  (cytosol)
   Genes: sp_O05218_O05218 or sp_P54422_P54422

2. L-Cysteine hydrogen-sulfide-lyase (deaminating; pyruvate-forming), EC 4.4.1.1, 4.2.1.15
   H2O + L-Cysteine → H+ + Pyruvate + NH3 + H2S  (cytosol)
   Genes: sp_O05394_O05394 or sp_O31631_O31631 or sp_O31632_O31632 or sp_Q08432_Q08432

3. L-Cystine L-Cysteine-lyase (deaminating), EC 4.4.1.1, 4.2.1.15
   H2O + L-Cystine ⇌ Pyruvate + NH3 + Thiocysteine  (cytosol)
   Genes: sp_O05394_O05394 or sp_O31631_O31631 or sp_O31632_O31632 or sp_Q08432_Q08432

4. Cystathionine L-homocysteine-lyase (deaminating), EC 4.4.1.13, 4.4.1.6, 4.4.1.8
   H2O + Cystathionine → Pyruvate + NH3 + Homocysteine  (cytosol)
   Genes: sp_O05394_O05394 or sp_O31631_O31631 or sp_O31632_O31632 or sp_Q08432_Q08432

5. Selenocystathionine L-homocysteine-lyase (deaminating), EC 4.4.1.13, 4.4.1.6, 4.4.1.8
   H2O + Selenocystathionine → Pyruvate + NH3 + Selenohomocysteine  (cytosol)
   Genes: sp_O05394_O05394 or sp_O31631_O31631 or sp_O31632_O31632 or sp_Q08432_Q08432

6. S-Alkyl-L-cysteine alkylthiol-lyase (deaminating), EC 4.4.1.13, 4.4.1.6, 4.4.1.8
   H2O + H+ + S-Alkyl-L-cysteine → Pyruvate + NH3 + Alkyl thiol  (cytosol)
   Genes: sp_O05394_O05394 or sp_O31631_O31631 or sp_O31632_O31632 or sp_Q08432_Q08432

7. RS-CH2-CH(NH3+)COO- thiol-lyase (deaminating), EC 4.4.1.13, 4.4.1.6, 4.4.1.8
   H2O + H+ + S-Aryl-L-cysteine → Pyruvate + NH3 + RSH  (cytosol)
   Genes: sp_O05394_O05394 or sp_O31631_O31631 or sp_O31632_O31632 or sp_Q08432_Q08432

8. L-cystathionine L-homocysteine-lyase (deaminating; pyruvate-forming), EC 4.4.1.13, 4.4.1.6, 4.4.1.8
   H2O + (2R)-2-azaniumyl-4-{[(2R)-2-azaniumyl-2-carboxylatoethyl]sulfanyl}butanoate → Pyruvate + NH3 + Homocysteine  (cytosol)
   Genes: sp_O05394_O05394 or sp_O31631_O31631 or sp_O31632_O31632 or sp_Q08432_Q08432

Subsystem: glutathione-mediated detoxification II